A KEGG organism pathway
Organism: Isoptericola dokdonensis (Prokaryotes > Bacteria > Actinomycetota > Isoptericola) (part 2 of 2)
Derived from the reference map by orthology, which does not show that the pathway is active here.

[Further reactions]
Pyruvate + Succinate semialdehyde <=> 2,4-Dihydroxyhept-2-enedioate. Succinate semialdehyde + Pyruvate <=> 2,4-Dihydroxyhept-2-enedioate (R01647, EC 4.1.2.52). Catalysed by 4-hydroxy-2-oxoheptanedioate aldolase: hpcH (I598_2448).
Succinate semialdehyde <=> Succinate. Succinate semialdehyde + NAD+ + H2O <=> Succinate + NADH + H+ (R00713, EC 1.2.1.16). Catalysed by succinate-semialdehyde dehydrogenase / glutarate-semialdehyde dehydrogenase: gabD1, gabD, gabD2, davD.
Succinate semialdehyde <=> Succinate. Succinate semialdehyde + NADP+ + H2O <=> Succinate + NADPH + H+ (R00714, EC 1.2.1.16, 1.2.1.79). Catalysed by succinate-semialdehyde dehydrogenase / glutarate-semialdehyde dehydrogenase: gabD1, gabD, gabD2, davD.
Oxaloacetate <=> Phosphoenolpyruvate. GTP + Oxaloacetate <=> GDP + Phosphoenolpyruvate + CO2 (R00431, EC 4.1.1.32). Catalysed by phosphoenolpyruvate carboxykinase (GTP): pckG (I598_1772).
Oxaloacetate <=> Phosphoenolpyruvate. ITP + Oxaloacetate <=> IDP + Phosphoenolpyruvate + CO2 (R00726, EC 4.1.1.32). Catalysed by phosphoenolpyruvate carboxykinase (GTP): pckG.
L-Glutamate <=> L-Glutamine. 2 L-Glutamate + NADP+ <=> L-Glutamine + 2-Oxoglutarate + NADPH + H+ (R00114, EC 1.4.1.13). Catalysed by glutamate synthase (NADPH) large chain: gltB_2; glutamate synthase (NADPH) small chain: gltB_1.
L-Glutamate <=> 2-Oxoglutarate. L-Glutamate + NAD+ + H2O <=> 2-Oxoglutarate + Ammonia + NADH + H+ (R00243, EC 1.4.1.3). Catalysed by glutamate dehydrogenase (NAD(P)+): gdhA.
2-Oxoglutarate <=> Succinyl-CoA. 2-Oxoglutarate + CoA + NAD+ <=> Succinyl-CoA + CO2 + NADH + H+ (R08549, EC 1.2.1.105). Catalysed by dihydrolipoyl dehydrogenase: lpdC; multifunctional 2-oxoglutarate metabolism enzyme: kgd (I598_3399).
L-Glutamate <=> 4-Aminobutanoate. L-Glutamate <=> 4-Aminobutanoate + CO2 (R00261, EC 4.1.1.15). Catalysed by glutamate decarboxylase: gadB_2 (I598_0877).
L-Glutamate <=> L-Glutamyl-tRNA(Glu). tRNA(Glu) + L-Glutamate + ATP <=> L-Glutamyl-tRNA(Glu) + Diphosphate + AMP (R05578, EC 6.1.1.17). Catalysed by glutamyl-tRNA synthetase: gltX (I598_0087).
L-Glutamyl-tRNA(Glu) <=> (S)-4-Amino-5-oxopentanoate. L-Glutamyl-tRNA(Glu) + NADPH + H+ <=> (S)-4-Amino-5-oxopentanoate + tRNA(Glu) + NADP+ (R04109, EC 1.2.1.70). Catalysed by glutamyl-tRNA reductase: hemA (I598_2755).
(S)-4-Amino-5-oxopentanoate <=> 5-Aminolevulinate. 5-Aminolevulinate <=> (S)-4-Amino-5-oxopentanoate (R02272, EC 5.4.3.8). Catalysed by glutamate-1-semialdehyde 2,1-aminomutase: hemL (I598_2747).
5-Aminolevulinate <=> Porphobilinogen. 2 5-Aminolevulinate <=> Porphobilinogen + 2 H2O (R00036, EC 4.2.1.24). Catalysed by porphobilinogen synthase: hemB (I598_2748).
Porphobilinogen <=> Hydroxymethylbilane. 4 Porphobilinogen + H2O <=> Hydroxymethylbilane + 4 Ammonia (R00084, EC 2.5.1.61). Catalysed by hydroxymethylbilane synthase: hemC (I598_2750).
Hydroxymethylbilane <=> Uroporphyrinogen III. Hydroxymethylbilane <=> Uroporphyrinogen III + H2O (R03165, EC 4.2.1.75). Catalysed by uroporphyrinogen-III synthase: I598_0004.
Uroporphyrinogen III <=> Precorrin 2. 2 S-Adenosyl-L-methionine + Uroporphyrinogen III <=> 2 S-Adenosyl-L-homocysteine + Precorrin 2 (R03194, EC 2.1.1.107). Catalysed by uroporphyrin-III C-methyltransferase / precorrin-2 dehydrogenase / sirohydrochlorin ferrochelatase: cysG_2 (I598_1529); uroporphyrin-III C-methyltransferase: cysG_1 (I598_0003).
Precorrin 2 <=> Sirohydrochlorin. Precorrin 2 + NAD+ <=> Sirohydrochlorin + NADH + H+ (R03947, EC 1.3.1.76). Catalysed by uroporphyrin-III C-methyltransferase / precorrin-2 dehydrogenase / sirohydrochlorin ferrochelatase: cysG_2.
Isocitrate <=> Glyoxylate. Isocitrate <=> Succinate + Glyoxylate (R00479, EC 4.1.3.1). Catalysed by isocitrate/methylisocitrate lyase: icl.
3-Phospho-D-glycerate <=> 3-Phosphonooxypyruvate. 3-Phospho-D-glycerate + NAD+ <=> 3-Phosphonooxypyruvate + NADH + H+ (R01513, EC 1.1.1.95). Catalysed by D-3-phosphoglycerate dehydrogenase / 2-oxoglutarate reductase: serA (I598_0992).
D-Fructose 6-phosphate <=> D-Erythrose 4-phosphate. D-Fructose 6-phosphate + Orthophosphate <=> Acetyl phosphate + D-Erythrose 4-phosphate + H2O (R00761, EC 4.1.2.22). Catalysed by xylulose-5-phosphate/fructose-6-phosphate phosphoketolase: xfp (I598_1550).
D-Fructose 6-phosphate <=> D-Fructose 1,6-bisphosphate. Diphosphate + D-Fructose 6-phosphate <=> Orthophosphate + D-Fructose 1,6-bisphosphate (R00764, EC 2.7.1.90). Catalysed by diphosphate-dependent phosphofructokinase: pfp_1 (I598_0392); ATP-dependent phosphofructokinase / diphosphate-dependent phosphofructokinase: pfp_2.
D-Ribose 5-phosphate <=> 5-Phospho-alpha-D-ribose 1-diphosphate. ATP + D-Ribose 5-phosphate <=> AMP + 5-Phospho-alpha-D-ribose 1-diphosphate (R01049, EC 2.7.6.1). Catalysed by ribose-phosphate pyrophosphokinase: prs (I598_3189).
L-Serine <=> O-Acetyl-L-serine. L-Serine + Acetyl-CoA <=> O-Acetyl-L-serine + CoA (R00586, EC 2.3.1.30). Catalysed by serine O-acetyltransferase: cysE (I598_1146).
Hydrogen sulfide + O-Acetyl-L-serine <=> Acetate + L-Cysteine. O-Acetyl-L-serine + Hydrogen sulfide <=> L-Cysteine + Acetate (R00897, EC 2.5.1.47). Catalysed by cysteine synthase: cysK1 (I598_1145).
L-Serine <=> 5,10-Methylenetetrahydromethanopterin. L-Serine + 5,6,7,8-Tetrahydromethanopterin <=> 5,10-Methylenetetrahydromethanopterin + Glycine + H2O (R09099, EC 2.1.2.1). Catalysed by glycine hydroxymethyltransferase: glyA1.
2-Phospho-D-glycerate <=> 3-Phospho-D-glycerate (R01518, EC 5.4.2.11). Catalysed by 2,3-bisphosphoglycerate-dependent phosphoglycerate mutase: gpmA_2 (I598_3035).
alpha-D-Glucose 6-phosphate <=> beta-D-Fructose 6-phosphate (R02740, EC 5.3.1.9). Catalysed by glucose-6-phosphate isomerase: pgi.
2,3-Dihydroxytoluene <=> 2-Hydroxy-6-keto-2,4-heptadienoate. 2,3-Dihydroxytoluene + Oxygen <=> 2-Hydroxy-6-keto-2,4-heptadienoate (R04089, EC 1.13.11.2). Catalysed by catechol 2,3-dioxygenase: catE.
D-Gluconic acid <=> 6-Phospho-D-gluconate. ATP + D-Gluconic acid <=> ADP + 6-Phospho-D-gluconate (R01737, EC 2.7.1.12). Catalysed by gluconokinase: gntK_1 (I598_0689), gntK_2 (I598_1553), gntK_3 (I598_1555).
2-Dehydro-3-deoxy-D-gluconate <=> (4S)-4,6-Dihydroxy-2,5-dioxohexanoate. 2-Dehydro-3-deoxy-D-gluconate + NAD+ <=> (4S)-4,6-Dihydroxy-2,5-dioxohexanoate + NADH + H+ (R01542, EC 1.1.1.127). Catalysed by 2-dehydro-3-deoxy-D-gluconate 5-dehydrogenase: kduD (I598_2661).
L-Aspartate 4-semialdehyde <=> (2S,4S)-4-Hydroxy-2,3,4,5-tetrahydrodipicolinate. L-Aspartate 4-semialdehyde + Pyruvate <=> (2S,4S)-4-Hydroxy-2,3,4,5-tetrahydrodipicolinate + H2O (R10147, EC 4.3.3.7). Catalysed by 4-hydroxy-tetrahydrodipicolinate synthase: dapA (I598_1027).
L-2,4-Diaminobutanoate <=> 1,3-Diaminopropane. L-2,4-Diaminobutanoate <=> 1,3-Diaminopropane + CO2 (R07650, EC 4.1.1.86). Catalysed by L-2,4-diaminobutyrate decarboxylase: ddc.
2-Oxohept-3-enedioate <=> 2,4-Dihydroxyhept-2-enedioate. 2-Oxohept-3-enedioate + H2O <=> 2,4-Dihydroxyhept-2-enedioate (R04132, EC 4.2.1.-). Catalysed by 2-oxo-hept-3-ene-1,7-dioate hydratase: mhpD (I598_2449).
3-Oxopimeloyl-CoA <=> Glutaryl-CoA. 3-Oxopimeloyl-CoA + CoA <=> Glutaryl-CoA + Acetyl-CoA (R05586, EC 2.3.1.16). Catalysed by acetyl-CoA acyltransferase: paaJ.
5-Hydroxyisourate <=> 5-Hydroxy-2-oxo-4-ureido-2,5-dihydro-1H-imidazole-5-carboxylate. 5-Hydroxyisourate + H2O <=> 5-Hydroxy-2-oxo-4-ureido-2,5-dihydro-1H-imidazole-5-carboxylate (R06601, EC 3.5.2.17). Catalysed by 5-hydroxyisourate hydrolase: hiuH (I598_1237).
5-Hydroxy-2-oxo-4-ureido-2,5-dihydro-1H-imidazole-5-carboxylate <=> (S)-Allantoin. 5-Hydroxy-2-oxo-4-ureido-2,5-dihydro-1H-imidazole-5-carboxylate <=> (S)-Allantoin + CO2 (R06604, EC 4.1.1.97). Catalysed by 2-oxo-4-hydroxy-4-carboxy-5-ureidoimidazoline decarboxylase: uao (I598_1236).
(S)-Allantoin <=> Allantoate. (S)-Allantoin + H2O <=> Allantoate (R02425, EC 3.5.2.5). Catalysed by allantoinase: allB (I598_1234).
Urea <=> HCO3- + Ammonia. Urea + 2 H2O <=> HCO3- + 2 Ammonia (R13420, EC 3.5.1.5). Catalysed by urease subunit alpha: ureC (I598_1577); urease subunit beta: ureB (I598_1576); urease subunit gamma: ureA1 (I598_1575).
Ammonia <=> L-Glutamine. ATP + L-Glutamate + Ammonia <=> ADP + Orthophosphate + L-Glutamine (R00253, EC 6.3.1.2). Catalysed by glutamine synthetase: glnA_1 (I598_0337), glnA_2 (I598_0347).
Allantoate <=> (S)-Ureidoglycine. Allantoate + H2O <=> (S)-Ureidoglycine + Ammonia + CO2 (R02423, EC 3.5.3.9). Catalysed by allantoate deiminase: amaB (I598_1230).
Urate <=> 5-Hydroxyisourate. Urate + NADH + H+ + Oxygen <=> 5-Hydroxyisourate + NAD+ + H2O (R09514, EC 1.14.13.113). Catalysed by FAD-dependent urate hydroxylase: hpxO_2 (I598_1238).
Acrylic acid <=> Acrylamide. Acrylic acid + Ammonia <=> Acrylamide + H2O (R05551, EC 3.5.1.4). Catalysed by amidase: atzE (I598_1232), aam (I598_2049).
3'-Phosphoadenylyl sulfate <=> Adenylyl sulfate. 3'-Phosphoadenylyl sulfate + H2O <=> Adenylyl sulfate + Orthophosphate (R00508, EC 3.1.3.7). Catalysed by 3'(2'), 5'-bisphosphate nucleotidase: cysQ (I598_3346).
O-Succinyl-L-homoserine + Hydrogen sulfide <=> L-Homocysteine + Succinate (R01288, EC 2.5.1.48, 2.5.1.-). Catalysed by cystathionine gamma-synthase: metB (I598_0124); O-succinylhomoserine sulfhydrylase: metZ (I598_2052).
Thiosulfate <=> Sulfite. Thiosulfate + Cyanide ion <=> Sulfite + Thiocyanate (R01931, EC 2.8.1.1). Catalysed by thiosulfate/3-mercaptopyruvate sulfurtransferase: sseA_1 (I598_1405), sseA_2 (I598_1585).
D-Glucose 1-phosphate <=> UDP-glucose. UTP + D-Glucose 1-phosphate <=> Diphosphate + UDP-glucose (R00289, EC 2.7.7.9). Catalysed by UTP--glucose-1-phosphate uridylyltransferase: I598_0662.
UDP-glucose <=> UDP-glucuronate. UDP-glucose + H2O + 2 NAD+ <=> UDP-glucuronate + 2 NADH + 2 H+ (R00286, EC 1.1.1.22). Catalysed by UDPglucose 6-dehydrogenase: tuaD (I598_3313).
O-Phospho-L-serine <=> L-Serine. O-Phospho-L-serine + H2O <=> L-Serine + Orthophosphate (R00582, EC 3.1.3.3). Catalysed by phosphoserine phosphatase: serB_1 (I598_0856).
Ethanol <=> Acetaldehyde. Ethanol + NAD+ <=> Acetaldehyde + NADH + H+ (R00754, EC 1.1.1.1). Catalysed by alcohol dehydrogenase, propanol-preferring: adh_1 (I598_0628), adh_2 (I598_1268).
D-Fructose 1-phosphate <=> Glycerone phosphate. D-Fructose 1-phosphate <=> Glycerone phosphate + D-Glyceraldehyde (R02568, EC 4.1.2.13). Catalysed by fructose-bisphosphate aldolase, class II: fba.
alpha-D-Glucose <=> beta-D-Glucose (R01602, EC 5.1.3.3). Catalysed by aldose 1-epimerase: galM (I598_3397).
beta-D-Glucose <=> beta-D-Glucose 6-phosphate. ATP + beta-D-Glucose <=> ADP + beta-D-Glucose 6-phosphate (R01600, EC 2.7.1.2). Catalysed by glucokinase: glkA (I598_0389), nanK (I598_1258).
beta-D-Glucose <=> beta-D-Glucose 6-phosphate. Polyphosphate + beta-D-Glucose <=> Polyphosphate + beta-D-Glucose 6-phosphate (R02187, EC 2.7.1.63). Catalysed by polyphosphate glucokinase: ppgK_1 (I598_0334), ppgK_2 (I598_1607).
alpha-D-Glucose <=> alpha-D-Glucose 6-phosphate. ATP + alpha-D-Glucose <=> ADP + alpha-D-Glucose 6-phosphate (R01786, EC 2.7.1.2). Catalysed by glucokinase: glkA, nanK.
alpha-D-Glucose <=> alpha-D-Glucose 6-phosphate. Polyphosphate + alpha-D-Glucose <=> Polyphosphate + alpha-D-Glucose 6-phosphate (R02189, EC 2.7.1.63). Catalysed by polyphosphate glucokinase: ppgK_1, ppgK_2.
D-Glucose 1-phosphate <=> alpha-D-Glucose 6-phosphate (R00959, EC 5.4.2.2). Catalysed by phosphoglucomutase: pgm (I598_2191).
D-Glucuronate <=> D-Fructuronate (R01482, EC 5.3.1.12). Catalysed by glucuronate isomerase: uxaC.
Pyridoxamine <=> Pyridoxal. Pyridoxamine + H2O + Oxygen <=> Pyridoxal + Ammonia + Hydrogen peroxide (R01710, EC 1.4.3.5). Catalysed by pyridoxamine 5'-phosphate oxidase: phzG (I598_0178).
Pyridoxine <=> Pyridoxal. Pyridoxine + Oxygen <=> Pyridoxal + Hydrogen peroxide (R01711, EC 1.4.3.5). Catalysed by pyridoxamine 5'-phosphate oxidase: phzG.
L-Homoserine <=> O-Phospho-L-homoserine. ATP + L-Homoserine <=> ADP + O-Phospho-L-homoserine (R01771, EC 2.7.1.39). Catalysed by homoserine kinase: thrB (I598_3416).
O-Phospho-L-homoserine <=> L-Threonine. O-Phospho-L-homoserine + H2O <=> L-Threonine + Orthophosphate (R01466, EC 4.2.3.1). Catalysed by threonine synthase: thrC (I598_3415).
L-Threonine <=> Glycine. L-Threonine <=> Glycine + Acetaldehyde (R00751, EC 4.1.2.48). Catalysed by threonine aldolase: ltaE (I598_2609).
L-Homoserine <=> L-Aspartate 4-semialdehyde. L-Homoserine + NAD+ <=> L-Aspartate 4-semialdehyde + NADH + H+ (R01773, EC 1.1.1.3). Catalysed by homoserine dehydrogenase: hom (I598_3414).
L-Homoserine <=> L-Aspartate 4-semialdehyde. L-Homoserine + NADP+ <=> L-Aspartate 4-semialdehyde + NADPH + H+ (R01775, EC 1.1.1.3). Catalysed by homoserine dehydrogenase: hom.
L-Homoserine <=> O-Succinyl-L-homoserine. Succinyl-CoA + L-Homoserine <=> CoA + O-Succinyl-L-homoserine (R01777, EC 2.3.1.46). Catalysed by homoserine O-acetyltransferase/O-succinyltransferase: metX (I598_3004).
Androstenedione <=> Androsta-1,4-diene-3,17-dione. Androstenedione + Acceptor <=> Androsta-1,4-diene-3,17-dione + Reduced acceptor (R09884, EC 1.3.99.4). Catalysed by 3-oxosteroid 1-dehydrogenase: ksdD (I598_0510).
Pectin <=> Pectate. Pectin + n H2O <=> n Methanol + Pectate (R02362, EC 3.1.1.11). Catalysed by pectinesterase: pemA_1 (I598_0678), pelA_2 (I598_3112), pelA_3 (I598_3113).
Pectate <=> 4-(4-Deoxy-alpha-D-gluc-4-enuronosyl)-D-galacturonate. Pectate <=> 4-(4-Deoxy-alpha-D-gluc-4-enuronosyl)-D-galacturonate + Pectate (R02361, EC 4.2.2.2, 4.2.2.9). Catalysed by pectate lyase: pelA_2, pelA_3, pelA_1 (I598_2089), pel_1 (I598_2468), pel_2 (I598_2471); pectate disaccharide-lyase: pelX (I598_2859).
L-Rhamnose <=> L-Rhamnulose (R02437, EC 5.3.1.14). Catalysed by L-rhamnose isomerase / sugar isomerase: I598_0880.
L-Rhamnulose <=> L-Rhamnulose 1-phosphate. ATP + L-Rhamnulose <=> ADP + L-Rhamnulose 1-phosphate (R03014, EC 2.7.1.5). Catalysed by rhamnulokinase: rhaB (I598_0878).
(S)-Lactate <=> Pyruvate. (S)-Lactate + NAD+ <=> Pyruvate + NADH + H+ (R00703, EC 1.1.1.27). Catalysed by L-lactate dehydrogenase: ldh2 (I598_0997).
D-Mannonate <=> D-Fructuronate. D-Mannonate + NAD+ <=> D-Fructuronate + NADH + H+ (R02454, EC 1.1.1.57). Catalysed by fructuronate reductase: por (I598_1831).
N-Succinyl-LL-2,6-diaminoheptanedioate <=> LL-2,6-Diaminoheptanedioate. N-Succinyl-LL-2,6-diaminoheptanedioate + H2O <=> Succinate + LL-2,6-Diaminoheptanedioate (R02734, EC 3.5.1.18). Catalysed by succinyl-diaminopimelate desuccinylase: dapE_3 (I598_1345).
LL-2,6-Diaminoheptanedioate <=> meso-2,6-Diaminoheptanedioate (R02735, EC 5.1.1.7). Catalysed by diaminopimelate epimerase: dapF (I598_1002).
meso-2,6-Diaminoheptanedioate <=> L-Lysine. meso-2,6-Diaminoheptanedioate <=> L-Lysine + CO2 (R00451, EC 4.1.1.20). Catalysed by diaminopimelate decarboxylase: lysA (I598_3413).
D-Allose 6-phosphate <=> D-Allulose 6-phosphate (R09030, EC 5.3.1.6). Catalysed by ribose 5-phosphate isomerase B: rpiB.
7-Methyl-3-oxo-6-octenoyl-CoA <=> 5-Methylhex-4-enoyl-CoA + Acetyl-CoA. 7-Methyl-3-oxo-6-octenoyl-CoA + CoA <=> 5-Methylhex-4-enoyl-CoA + Acetyl-CoA (R08091, EC 2.3.1.16). Catalysed by acetyl-CoA acyltransferase: paaJ.
5-Methyl-3-oxo-4-hexenoyl-CoA <=> 3-Methylcrotonyl-CoA. 5-Methyl-3-oxo-4-hexenoyl-CoA + CoA <=> 3-Methylcrotonyl-CoA + Acetyl-CoA (R08095, EC 2.3.1.16). Catalysed by acetyl-CoA acyltransferase: paaJ.
O-Phospho-L-serine <=> 3-Phosphonooxypyruvate. O-Phospho-L-serine + 2-Oxoglutarate <=> 3-Phosphonooxypyruvate + L-Glutamate (R04173, EC 2.6.1.52). Catalysed by phosphoserine aminotransferase: serC (I598_3102).
2,3,4,5-Tetrahydrodipicolinate <=> (2S,4S)-4-Hydroxy-2,3,4,5-tetrahydrodipicolinate. 2,3,4,5-Tetrahydrodipicolinate + NAD+ + H2O <=> (2S,4S)-4-Hydroxy-2,3,4,5-tetrahydrodipicolinate + NADH + H+ (R04198, EC 1.17.1.8). Catalysed by 4-hydroxy-tetrahydrodipicolinate reductase: dapB (I598_1041).
2,3,4,5-Tetrahydrodipicolinate <=> (2S,4S)-4-Hydroxy-2,3,4,5-tetrahydrodipicolinate. 2,3,4,5-Tetrahydrodipicolinate + NADP+ + H2O <=> (2S,4S)-4-Hydroxy-2,3,4,5-tetrahydrodipicolinate + NADPH + H+ (R04199, EC 1.17.1.8). Catalysed by 4-hydroxy-tetrahydrodipicolinate reductase: dapB.
2,3,4,5-Tetrahydrodipicolinate <=> N-Succinyl-2-L-amino-6-oxoheptanedioate. Succinyl-CoA + 2,3,4,5-Tetrahydrodipicolinate + H2O <=> CoA + N-Succinyl-2-L-amino-6-oxoheptanedioate (R04365, EC 2.3.1.117). Catalysed by 2,3,4,5-tetrahydropyridine-2,6-dicarboxylate N-succinyltransferase: dapD (I598_1346).
N-Succinyl-LL-2,6-diaminoheptanedioate <=> N-Succinyl-2-L-amino-6-oxoheptanedioate. N-Succinyl-LL-2,6-diaminoheptanedioate + 2-Oxoglutarate <=> N-Succinyl-2-L-amino-6-oxoheptanedioate + L-Glutamate (R04475, EC 2.6.1.17). Catalysed by acetylornithine/N-succinyldiaminopimelate aminotransferase: argD (I598_0924); N-succinyldiaminopimelate aminotransferase: dapC (I598_1293).
3-Sulfocatechol <=> 2-Hydroxymuconate. 3-Sulfocatechol + Oxygen + H2O <=> 2-Hydroxymuconate + Sulfite (R07795, EC 1.13.11.2). Catalysed by catechol 2,3-dioxygenase: catE.
trans-3-Chloro-2-propene-1-ol <=> trans-3-Chloroallyl aldehyde. trans-3-Chloro-2-propene-1-ol + NAD+ <=> trans-3-Chloroallyl aldehyde + NADH + H+ (R05233, EC 1.1.1.1). Catalysed by alcohol dehydrogenase, propanol-preferring: adh_1, adh_2.
cis-3-Chloro-2-propene-1-ol <=> cis-3-Chloroallyl aldehyde. cis-3-Chloro-2-propene-1-ol + NAD+ <=> cis-3-Chloroallyl aldehyde + NADH + H+ (R05234, EC 1.1.1.1). Catalysed by alcohol dehydrogenase, propanol-preferring: adh_1, adh_2.
3-Vinylcatechol <=> 2-Hydroxy-6-oxoocta-2,4,7-trienoate. 3-Vinylcatechol + Oxygen <=> 2-Hydroxy-6-oxoocta-2,4,7-trienoate (R05404, EC 1.13.11.2). Catalysed by catechol 2,3-dioxygenase: catE.
Phenylacetaldehyde <=> Phenylacetic acid. Phenylacetaldehyde + NAD+ + H2O <=> Phenylacetic acid + NADH + H+ (R02536, EC 1.2.1.39). Catalysed by phenylacetaldehyde dehydrogenase: betB (I598_2666).
Benzoylacetyl-CoA <=> Benzoyl-CoA. Benzoylacetyl-CoA + CoA <=> Benzoyl-CoA + Acetyl-CoA (R05506, EC 2.3.1.16). Catalysed by acetyl-CoA acyltransferase: paaJ.
Phenylpropanoate <=> cis-3-(Carboxy-ethyl)-3,5-cyclo-hexadiene-1,2-diol. Phenylpropanoate + Oxygen + NADH + H+ <=> cis-3-(Carboxy-ethyl)-3,5-cyclo-hexadiene-1,2-diol + NAD+ (R06782, EC 1.14.12.19). Catalysed by 3-phenylpropionate/trans-cinnamate dioxygenase ferredoxin reductase component: thcD; 3-phenylpropionate/trans-cinnamate dioxygenase ferredoxin component: todB.
4-Chlorocatechol <=> 5-Chloro-2-hydroxymuconic semialdehyde. 4-Chlorocatechol + Oxygen <=> 5-Chloro-2-hydroxymuconic semialdehyde (R05406, EC 1.13.11.2). Catalysed by catechol 2,3-dioxygenase: catE.
Urea-1-carboxylate <=> CO2. Urea-1-carboxylate + H2O <=> 2 CO2 + 2 Ammonia (R00005, EC 3.5.1.54). Catalysed by allophanate hydrolase: atzF (I598_2367).
D-Mannonate <=> 2-Dehydro-3-deoxy-D-gluconate. D-Mannonate <=> 2-Dehydro-3-deoxy-D-gluconate + H2O (R05606, EC 4.2.1.8). Catalysed by mannonate dehydratase: uxuA (I598_1834).
1-Hydroxymethylnaphthalene <=> 1-Naphthaldehyde. 1-Hydroxymethylnaphthalene + NAD+ <=> 1-Naphthaldehyde + NADH + H+ (R06917, EC 1.1.1.1). Catalysed by alcohol dehydrogenase, propanol-preferring: adh_1, adh_2.
(2-Naphthyl)methanol <=> 2-Naphthaldehyde. (2-Naphthyl)methanol + NAD+ <=> 2-Naphthaldehyde + NADH + H+ (R06927, EC 1.1.1.1). Catalysed by alcohol dehydrogenase, propanol-preferring: adh_1, adh_2.
2-Phenylacetamide <=> Phenylacetic acid. 2-Phenylacetamide + H2O <=> Phenylacetic acid + Ammonia (R02540, EC 3.5.1.4). Catalysed by amidase: atzE, aam.
Benzamide <=> Benzoate. Benzamide + H2O <=> Benzoate + Ammonia (R05590, EC 3.5.1.4). Catalysed by amidase: atzE, aam.
Methanesulfonic acid <=> Sulfite. Methanesulfonic acid + Reduced FMN + Oxygen <=> FMN + Sulfite + H2O + Formaldehyde (R10206, EC 1.14.14.34, 1.14.14.5). Catalysed by FMN reductase: ssuE (I598_0640).
2-Aminoethylphosphonate <=> Phosphonoacetaldehyde. 2-Aminoethylphosphonate + Oxygen + H2O <=> Phosphonoacetaldehyde + Ammonia + Hydrogen peroxide (R13389, EC 1.5.3.27). Catalysed by 2-(methylaminoethyl)phosphonate oxidase: I598_0882.
3,24-Dioxocholest-4-en-26-oyl-CoA <=> 3-Oxochol-4-en-24-oyl-CoA. 3,24-Dioxocholest-4-en-26-oyl-CoA + CoA <=> 3-Oxochol-4-en-24-oyl-CoA + Propanoyl-CoA (R13467, EC 2.3.1.16). Catalysed by acetyl-CoA acyltransferase: paaJ.
3,22-Dioxochol-4-en-24-oyl-CoA <=> 3-Oxopregnene-20-carboxyl-CoA. 3,22-Dioxochol-4-en-24-oyl-CoA + CoA <=> 3-Oxopregnene-20-carboxyl-CoA + Acetyl-CoA (R13471, EC 2.3.1.16). Catalysed by acetyl-CoA acyltransferase: paaJ.
3-[(3aS,4S,5R,7aS)-5-Hydroxy-7a-methyl-1-oxooctahydro-1H-inden-4-yl]-3-oxopropanoyl-CoA <=> (3aS,4S,5R,7aS)-5-Hydroxy-7a-methyl-1-oxooctahydro-1H-indene-4-carboxyl-CoA + Acetyl-CoA. 3-[(3aS,4S,5R,7aS)-5-Hydroxy-7a-methyl-1-oxooctahydro-1H-inden-4-yl]-3-oxopropanoyl-CoA + CoA <=> (3aS,4S,5R,7aS)-5-Hydroxy-7a-methyl-1-oxooctahydro-1H-indene-4-carboxyl-CoA + Acetyl-CoA (R13479, EC 2.3.1.16). Catalysed by acetyl-CoA acyltransferase: paaJ.
9-Carboxy-6-methyl-3,7-dioxononanoyl-CoA <=> 7-Carboxy-4-methyl-5-oxoheptanoyl-CoA. 9-Carboxy-6-methyl-3,7-dioxononanoyl-CoA + CoA <=> 7-Carboxy-4-methyl-5-oxoheptanoyl-CoA + Acetyl-CoA (R13483, EC 2.3.1.16). Catalysed by acetyl-CoA acyltransferase: paaJ.
Guanidine <=> Carboxyguanidine. ATP + Guanidine + HCO3- <=> ADP + Orthophosphate + Carboxyguanidine (R13626, EC 6.3.4.26). Catalysed by urea/guanidine carboxylase: accA1_2 (I598_2366).
Carboxyguanidine <=> Urea-1-carboxylate. Carboxyguanidine + H2O <=> Urea-1-carboxylate + Ammonia (R13628, EC 3.5.1.140). Catalysed by carboxyguanidine deiminase: I598_2364; carboxyguanidine deiminase: I598_2365.

[Other genes on the map]
kduI1 (I598_2660): 4-deoxy-L-threo-5-hexosulose-uronate ketol-isomerase 1 [K01815; EC 5.3.1.17]
gutB (I598_0803): Sorbitol dehydrogenase [K22969; EC 1.1.1.47]

This pathway is Microbial metabolism in diverse environments - Isoptericola dokdonensis.
KEGG pathway ido01120

[Modules complete in this genome]
Ectoine biosynthesis, aspartate => ectoine (M00033)
Pentose phosphate pathway (Pentose phosphate cycle) (M00004)
Pentose phosphate pathway, oxidative phase, glucose-6P => ribulose-5P (M00006)
Pentose phosphate pathway, non-oxidative phase, fructose-6P => ribose-5P (M00007)
Dissimilatory nitrate reduction, nitrate => ammonia (M00530)
Phosphate acetyltransferase-acetate kinase pathway, acetyl-CoA => acetate (M00579)
CAM (Crassulacean acid metabolism), dark (M00168)
Methylcitrate cycle (M00982)
